Nitrogen metabolism in an organism or community that the file does not name
Subsystem of HOT1A3_2OrMore_gapfill_model_SEED_model (wosnat/HOT1A3-model), a genome-scale metabolic model of an organism or community that the file does not name. It holds 7 reactions and 6 genes.
The model file names no subsystems; reactions are grouped by the subsystem or pathway that their identifiers have in BiGG, VMH, KEGG or MetaCyc, so a group may be only a fragment of its pathway.

reaction | equation | compartment | EC | gene rule | PMID
rxn00102_c0: carbonate hydro lyase carbon dioxide forming | H+ + H2CO3 ⇌ H2O + CO2 | cytosol_0 | 4.2.1.1 | ACZ81_RS05345 | -
rxn02529_c0: Cyanate C-N-lyase | H+ + H2CO3 + Cyanate ⇌ CO2 + Carbamate | cytosol_0 | 4.2.1.104 | ACZ81_RS07385 | -
rxn05064_c0: carbamate hydro-lyase | 2 H+ + Carbamate → CO2 + NH3 | cytosol_0 | 3.5.1.110, 4.2.1.104 | ACZ81_RS07385 | -
rxn01016_c0: ATP:carbamate phosphotransferase | ATP + Carbamate → ADP + Carbamoylphosphate | cytosol_0 | 2.7.2.2 | ACZ81_RS07090 or ACZ81_RS07085 | -
rxn05893_c0: Ammonia:ferredoxin oxidoreductase | 6 Oxidizedferredoxin + 2 H2O + NH3 → 6 Reducedferredoxin + 8 H+ + Nitrite | cytosol_0 | 1.7.7.1 | unknown gene | -
rxn00568_c0: ammonium-hydroxide:NADP+ oxidoreductase | 3 NADH + 5 H+ + Nitrite → 2 H2O + 3 NAD + NH3 | cytosol_0 | 1.6.6.-, 1.7.1.15, 1.7.1.4 | ACZ81_RS03110 or ACZ81_RS03115 | -
rxn00569_c0: Nitrite reductase NADPH | 3 NADPH + 5 H+ + Nitrite → 2 H2O + 3 NADP + NH3 | cytosol_0 | 1.7.1.4 | ACZ81_RS03110 | -

Genes: ACZ81_RS03110, ACZ81_RS03115, ACZ81_RS05345, ACZ81_RS07385, ACZ81_RS07090, ACZ81_RS07085